One subsystem of P3_B4 (Mvgnu/glyclact), a genome-scale metabolic model of an organism or community that the file does not name: 33 reactions and 51 genes.
The model file names no subsystems; reactions are grouped by the subsystem or pathway that their identifiers have in BiGG, VMH, KEGG or MetaCyc, so a group may be only a fragment of its pathway.

1. Acetylornithine deacetylase, EC 3.5.1.14, 3.5.1.16
   N2-Acetyl-L-ornithine + H2O -> Acetate + Ornithine  (cytosol)
   Genes: IMMFLOJA_01481 or IMMFLOJA_02939

2. Ornithine carbamoyltransferase, EC 2.1.3.3
   Carbamoyl phosphate + Ornithine <-> L-Citrulline + H+ + Phosphate  (cytosol)
   Genes: IMMFLOJA_02693

3. Argininosuccinate synthase, EC 6.3.4.5
   L-Aspartate + ATP + L-Citrulline -> AMP + N(omega)-(L-Arginino)succinate + H+ + Diphosphate  (cytosol)
   Genes: IMMFLOJA_01957

4. Argininosuccinate lyase, EC 4.3.2.1
   N(omega)-(L-Arginino)succinate <-> L-Arginine + Fumarate  (cytosol)
   Genes: IMMFLOJA_01194 or IMMFLOJA_01956

5. Arginine decarboxylase, EC 4.1.1.19
   L-Arginine + H+ -> Agmatine + CO2  (cytosol)
   Genes: IMMFLOJA_02562

6. Agmatinase, EC 3.5.3.11
   Agmatine + H2O -> Putrescine + Urea  (cytosol)
   Genes: IMMFLOJA_03175

7. Putrescine Transaminase, EC 2.6.1.29, 2.6.1.82
   2-Oxoglutarate + Putrescine -> 4-Aminobutanal + L-Glutamate  (cytosol)
   Genes: IMMFLOJA_00408

8. Aminobutyraldehyde dehydrogenase, EC 1.2.1.-, 1.2.1.19, 1.2.1.3
   4-Aminobutanal + H2O + NAD+ -> 4-Aminobutanoate + 2 H+ + NADH  (cytosol)
   Genes: IMMFLOJA_00069 or IMMFLOJA_01199

9. 4-aminobutyrate transaminase, EC 2.6.1.19
   4-Aminobutanoate + 2-Oxoglutarate -> L-Glutamate + Succinic semialdehyde  (cytosol)
   Genes: IMMFLOJA_02235 or IMMFLOJA_05413

10. N-acetylglutamate synthase, EC 2.3.1.1
   Acetyl-CoA + L-Glutamate -> N-Acetyl-L-glutamate + CoA + H+  (cytosol)
   Genes: IMMFLOJA_01464 or IMMFLOJA_04408 or IMMFLOJA_06159

11. Acetylglutamate kinase, EC 2.7.2.8
   N-Acetyl-L-glutamate + ATP -> N-Acetyl-L-glutamyl 5-phosphate + ADP  (cytosol)
   Genes: IMMFLOJA_01463

12. N-acetyl-g-glutamyl-phosphate reductase, EC 1.2.1.38
   N-Acetyl-L-glutamate 5-semialdehyde + NADP+ + Phosphate <-> N-Acetyl-L-glutamyl 5-phosphate + H+ + NADPH  (cytosol)
   Genes: IMMFLOJA_01465

13. Acetylornithine transaminase, EC 2.6.1.11
   N2-Acetyl-L-ornithine + 2-Oxoglutarate <-> N-Acetyl-L-glutamate 5-semialdehyde + L-Glutamate  (cytosol)
   Genes: IMMFLOJA_01462 or IMMFLOJA_03046

14. Glutamate 5-kinase, EC 2.7.2.11
   ATP + L-Glutamate -> ADP + L-Glutamate 5-phosphate  (cytosol)
   Genes: IMMFLOJA_03073

15. Glutamate-5-semialdehyde dehydrogenase, EC 1.2.1.41
   L-Glutamate 5-phosphate + H+ + NADPH -> L-Glutamate 5-semialdehyde + NADP+ + Phosphate  (cytosol)
   Genes: IMMFLOJA_03074

16. L-glutamate 5-semialdehyde dehydratase (spontaneous)
   L-Glutamate 5-semialdehyde -> 1-Pyrroline-5-carboxylate + H2O + H+  (cytosol)
   Genes: none (spontaneous)

17. 1-pyrroline-5-carboxylate dehydrogenase, EC 1.2.1.88, 1.5.1.12
   1-Pyrroline-5-carboxylate + 2 H2O + NAD+ -> L-Glutamate + H+ + NADH  (cytosol)
   Genes: IMMFLOJA_05397

18. Ornithine transaminase, EC 2.6.1.13
   2-Oxoglutarate + Ornithine <-> L-Glutamate 5-semialdehyde + L-Glutamate  (cytosol)
   Genes: IMMFLOJA_03046 or IMMFLOJA_03545

19. Pyrroline-5-carboxylate reductase, EC 1.5.1.2
   1-Pyrroline-5-carboxylate + 2 H+ + NADPH -> NADP+ + L-Proline  (cytosol)
   Genes: IMMFLOJA_00784 or IMMFLOJA_01469 or IMMFLOJA_01658 or IMMFLOJA_03071 or IMMFLOJA_05060

20. Ornithine cyclodeaminase, EC 4.3.1.12
   Ornithine <-> Ammonium + L-Proline  (cytosol)
   Genes: IMMFLOJA_05673

21. Proline oxidase  L proline  NAD, EC 1.5.1.2, 1.5.99.8
   NAD+ + L-Proline -> 1-Pyrroline-5-carboxylate + 2 H+ + NADH  (cytosol)
   Genes: IMMFLOJA_05277

22. Pyrroline-5-carboxylate reductase(nadh), EC 1.5.1.2, 1.5.99.8
   1-Pyrroline-5-carboxylate + 2 H+ + NADH -> NAD+ + L-Proline  (cytosol)
   Genes: IMMFLOJA_00784

23. PROR
   L-Proline <-> D-Proline + H+  (cytosol)
   Genes: IMMFLOJA_02208 or IMMFLOJA_04256 or IMMFLOJA_06036

24. Succinate-semialdehyde dehydrogenase (NAD), EC 1.2.1.16, 1.2.1.24
   H2O + NAD+ + Succinic semialdehyde -> 2 H+ + NADH + Succinate  (cytosol)
   Genes: IMMFLOJA_02284 or IMMFLOJA_05415

25. Succinate-semialdehyde dehydrogenase (NADP), EC 1.2.1.16, 1.2.1.79
   H2O + NADP+ + Succinic semialdehyde -> 2 H+ + NADPH + Succinate  (cytosol)
   Genes: IMMFLOJA_04396 or IMMFLOJA_05415

26. Spermidine synthase, EC 2.5.1.16
   S-Adenosylmethioninamine + Putrescine -> 5-Methylthioadenosine + H+ + Spermidine  (cytosol)
   Genes: IMMFLOJA_03176 or IMMFLOJA_03712

27. Methylthioadenosine nucleosidase, EC 3.2.2.16, 3.2.2.9
   5-Methylthioadenosine + H2O -> 5-Methylthio-D-ribose + Adenine  (cytosol)
   Genes: IMMFLOJA_00957 or IMMFLOJA_01704 or IMMFLOJA_03314 or IMMFLOJA_05547

28. 5-methylthioribose kinase, EC 2.7.1.100
   5-Methylthio-D-ribose + ATP -> 5-Methylthio-5-deoxy-D-ribose 1-phosphate + ADP + H+  (cytosol)
   Genes: IMMFLOJA_01360

29. 5-methylthioribose-1-phosphate isomerase, EC 5.3.1.23
   5-Methylthio-5-deoxy-D-ribose 1-phosphate <-> 5-Methylthio-5-deoxy-D-ribulose 1-phosphate  (cytosol)
   Genes: IMMFLOJA_01359 or IMMFLOJA_05439

30. 5-Methylthio-5-deoxy-D-ribulose 1-phosphate dehydratase, EC 4.2.1.109
   5-Methylthio-5-deoxy-D-ribulose 1-phosphate -> 2,3-diketo-5-methylthio-1-phosphopentane + H2O  (cytosol)
   Genes: IMMFLOJA_01367

31. Adenosylmethionine decarboxylase, EC 4.1.1.50
   S-Adenosyl-L-methionine + H+ -> S-Adenosylmethioninamine + CO2  (cytosol)
   Genes: IMMFLOJA_01909

32. Aminopeptidase (pro-gly)
   H2O + L-Prolinylglycine -> Glycine + L-Proline  (cytosol)
   Genes: IMMFLOJA_05727

33. Carbamoyl-phosphate synthase (glutamine-hydrolysing), EC 6.3.5.5
   2 ATP + L-Glutamine + H2O + Bicarbonate -> 2 ADP + Carbamoyl phosphate + L-Glutamate + 2 H+ + Phosphate  (cytosol)
   Genes: IMMFLOJA_02483 and IMMFLOJA_02484

Subsystem: Arginine and proline metabolism